Vancomycin resistance - Helicobacter pylori SouthAfrica20
KEGG pathway hpys01502
Organism: Helicobacter pylori SouthAfrica20 (Prokaryotes > Bacteria > Campylobacterota > Helicobacter)
The steps and any description are KEGG's general ones. This genome's genes are matched to them by orthology.
Class: Human Diseases > Drug resistance: antimicrobial

[Genes]
HPSA20_0777: D-alanine--D-alanine ligase family protein [K01921; EC 6.3.2.4]
alr (HPSA20_0995): alanine racemase [K01775; EC 5.1.1.1]
HPSA20_0779: mur ligase middle domain protein [K01929; EC 6.3.2.10]
mraY (HPSA20_0526): phospho-N-acetylmuramoyl-pentapeptide-transferase [K01000; EC 2.7.8.13]
murG (HPSA20_1236): undecaprenyldiphospho-muramoylpentapeptide beta-N-acetylglucosaminyltransferase [K02563; EC 2.4.1.227]
